MetaCyc:pentose phosphate pathway (non-oxidative branch) I in an organism or community that the file does not name
Subsystem of Model Exported from COBRA Toolbox (emilpaulitz/PCM), a genome-scale metabolic model of an organism or community that the file does not name. It holds 3 reactions and 12 genes.

1. D-Ribulose-5-phosphate 3-epimerase (R01529), EC 5.1.3.1
   Ribulose 5-phosphate ⇌ Xylulose 5-phosphate  (chloroplast)
   Genes: LOC107818980 or LOC107831470 or lcl_NW_015820785.1_prot_XP_016500546.1_14365 or lcl_NW_015860736.1_prot_XP_016514719.1_27142

2. D-Fructose 6-phosphate:D-glyceraldehyde-3-phosphate glycolaldehyde transferase (R01067), EC 2.2.1.1
   D-Fructose 6-phosphate + Glyceraldehyde 3-phosphate ⇌ 2 H+, proton + Xylulose 5-phosphate + Erythrose 4-phosphate  (chloroplast)
   Genes: LOC107785488 or LOC107797391 or LOC107815905 or lcl_NW_015812182.1_prot_XP_016497043.1_11205 or lcl_NW_015912254.1_prot_XP_016462297.1_55539 or lcl_NW_015928110.1_prot_XP_016475760.1_67659

3. sedoheptulose-7-phosphate:D-glyceraldehyde-3-phosphate glyceronetransferase (R08575), EC 2.2.1.2
   2 H+, proton + Glyceraldehyde 3-phosphate + Sedoheptulose 7-phosphate ⇌ D-Fructose 6-phosphate + Erythrose 4-phosphate  (chloroplast)
   Genes: LOC107792012 or LOC107804952

Genes: LOC107785488, LOC107797391, LOC107815905, lcl_NW_015812182.1_prot_XP_016497043.1_11205, lcl_NW_015912254.1_prot_XP_016462297.1_55539, lcl_NW_015928110.1_prot_XP_016475760.1_67659, LOC107818980, LOC107831470, lcl_NW_015820785.1_prot_XP_016500546.1_14365, lcl_NW_015860736.1_prot_XP_016514719.1_27142, LOC107792012, LOC107804952